GEM_ADVE_OB3b_pMMO_DC (junwony/OB3b_GEM): Sulfur metabolism
Organism: an organism or community that the file does not name
5 reactions and 4 genes.
The model file names no subsystems; reactions are grouped by the subsystem or pathway that their identifiers have in BiGG, VMH, KEGG or MetaCyc, so a group may be only a fragment of its pathway.

1. AMP,sulfite:acceptor oxidoreductase (adenosine-5'-phosphosulfate-forming) (rxn11934_c0), EC 1.8.99.2
   APS + FADH2 -> FAD + AMP + 2 H+ + Sulfite  (cytosol)
   Genes: ADVE02_v2_13398

2. thiosulfate:cyanide sulfurtranserase (rxn01416_c0), EC 2.8.1.1
   HCN + H2S2O3 <-> H+ + Sulfite + Thiocyanate  (cytosol)
   Genes: ADVE02_v2_14259

3. hydrogen-sulfide:NADP+ oxidoreductase (rxn00623_c0), EC 1.8.1.2, 1.8.2.2
   3 H2O + 3 NADP + H2S <-> 3 NADPH + 3 H+ + Sulfite  (cytosol)
   Genes: ADVE02_v2_10583

4. AMP,sulfite:thioredoxin-disulfide oxidoreductase(adenosine-5'-phosphosulfate-forming) (rxn05256_c0), EC 1.8.4.10
   APS + trdrd -> AMP + H+ + Sulfite + trdox  (cytosol)
   Genes: ADVE02_v2_10581

5. adenosine 3',5'-bisphosphate,sulfite:oxidized-thioredoxin oxidoreductase (3'-phosphoadenosine-5'-phosphosulfate -forming) (rxn05239_c0), EC 1.8.4.8
   3-phosphoadenylylsulfate + trdrd -> Adenosine 3-5-bisphosphate + H+ + Sulfite + trdox  (cytosol)
   Genes: ADVE02_v2_10581

Genes: ADVE02_v2_13398, ADVE02_v2_10581, ADVE02_v2_14259, ADVE02_v2_10583